Cardiolipin Biosynthesis CL(a-13:0/i-13:0/16:0/i-20:0) (PW448047)

Organism: Mus musculus
Category: Metabolic
Propagated by homology from PW386045

Reactions among these elements:
1. Dihydroxyacetone phosphate + NADH => Glycerol 3-phosphate + NAD; catalyst: Glycerol-3-phosphate dehydrogenase [NAD(+)], cytoplasmic (Gpd1)
2. Anteisotridecanoyl-CoA + Glycerol 3-phosphate => Coenzyme A + LysoPA(a-13:0/0:0); catalyst: Glycerol-3-phosphate acyltransferase
3. LysoPA(a-13:0/0:0) + Isotridecanoyl-CoA => PA(a-13:0/i-13:0) + Coenzyme A; catalyst: 1-Acyl-sn-glycerol-3-phosphate acyltransferase epsilon
4. Cytidine triphosphate + PA(a-13:0/i-13:0) => Pyrophosphate + CDP-DG(a-13:0/i-13:0); catalyst: Phosphatidate cytidylyltransferase 2
5. CDP-DG(a-13:0/i-13:0) + Glycerol 3-phosphate => PGP(a-13:0/i-13:0) + Cytidine monophosphate; catalyst: CDP-diacylglycerol--glycerol-3-phosphate 3-phosphatidyltransferase, mitochondrial

Proteins:
Glycerol-3-phosphate dehydrogenase [NAD(+)], cytoplasmic (Gpd1, P13707); Glycerol-3-phosphate dehydrogenase [NAD(+)], cytoplasmic (Gpd1, Q5DTS5); 1-Acyl-sn-glycerol-3-phosphate acyltransferase epsilon (Agpat5, Q9D1E8); 1-acyl-sn-glycerol-3-phosphate acyltransferase epsilon (Agpat5, Q8CGN6); Phosphatidate cytidylyltransferase 2 (Cds2, Q99L43); Phosphatidate cytidylyltransferase 2 (Cds2, Q6NSU1); CDP-diacylglycerol--glycerol-3-phosphate 3-phosphatidyltransferase, mitochondrial (Pgs1, Q8BHF7); CDP-diacylglycerol--glycerol-3-phosphate 3-phosphatidyltransferase, mitochondrial (Pgs1, Q8R4R7); Phosphatidylglycerophosphatase and protein-tyrosine phosphatase 1 (Ptpmt1, Q66GT5); Phosphatidylglycerophosphatase and protein-tyrosine phosphatase 1 (Ptpmt1, Q9D622); Glycerol-3-phosphate acyltransferase; Cardiolipin synthase

Genes in the diagram:
Gpam, Crls1

Metabolites:
Anteisotridecanoyl-CoA; CDP-DG(a-13:0/i-13:0); Coenzyme A; Cytidine monophosphate; Cytidine triphosphate; Dihydroxyacetone phosphate; Glycerol 3-phosphate; Hydrogen Ion; Isotridecanoyl-CoA; LysoPA(a-13:0/0:0); NAD; NADH; PA(a-13:0/i-13:0); PG(16:0/16:0); PGP(a-13:0/i-13:0); Phosphate; Pyrophosphate; Water

Summary:
Cardiolipin (CL) is an important component of the inner mitochondrial membrane where it constitutes about 20% of the total lipid composition. It is essential for the optimal function of numerous enzymes that are involved in mitochondrial energy metabolism (Wikipedia). Cardiolipin biosynthesis occurs mainly in the mitochondria, but there also exists an alternative synthesis route for CDP-diacylglycerol that takes place in the endoplasmic reticulum. This second route may supplement this pathway. All membrane-localized enzymes are coloured dark green in the image. First, dihydroxyacetone phosphate (or glycerone phosphate) from glycolysis is used by the cytosolic enzyme glycerol-3-phosphate dehydrogenase [NAD(+)] to synthesize sn-glycerol 3-phosphate. Second, the mitochondrial outer membrane enzyme glycerol-3-phosphate acyltransferase esterifies an acyl-group to the sn-1 position of sn-glycerol 3-phosphate to form 1-acyl-sn-glycerol 3-phosphate (lysophosphatidic acid or LPA). Third, the enzyme 1-acyl-sn-glycerol-3-phosphate acyltransferase converts LPA into phosphatidic acid (PA or 1,2-diacyl-sn-glycerol 3-phosphate) by esterifying an acyl-group to the sn-2 position of the glycerol backbone. PA is then transferred to the inner mitochondrial membrane to continue cardiolipin synthesis. Fourth, magnesium-dependent phosphatidate cytidylyltransferase catalyzes the conversion of PA into CDP-diacylglycerol. Fifth, CDP-diacylglycerol--glycerol-3-phosphate 3-phosphatidyltransferase synthesizes phosphatidylglycerophosphate (PGP). Sixth, phosphatidylglycerophosphatase and protein-tyrosine phosphatase dephosphorylates PGP to form phosphatidylglycerol (PG). Last, cardiolipin synthase catalyzes the synthesis of cardiolipin by transferring a phosphatidyl group from a second CDP-diacylglycerol to PG. It requires a divalent metal cation cofactor.